Murein Biosynthesis in Enterococcus hirae ATCC 9790
Subsystem of EMBL GEMs Enterococcus hirae ATCC 9790, a genome-scale metabolic model of Enterococcus hirae ATCC 9790. It holds 3 reactions and 2 genes.
The model file names no subsystems; reactions are grouped by the subsystem or pathway that their identifiers have in BiGG, VMH, KEGG or MetaCyc, so a group may be only a fragment of its pathway.

1. Murein D,D-carboxypeptidase (murein5p3p) (periplasm), EC 3.4.16.4
   H2O + Two linked disacharide pentapeptide and tripeptide murein units (uncrosslinked, middle of chain) → D-Alanine + Two linked disacharide tetrapeptide and tripeptide murein units (uncrosslinked, middle of chain)  (periplasm)

2. Murein polymerizing transglycosylase
   2 Undecaprenyl-diphospho-N-acetylmuramoyl-(N-acetylglucosamine)-L-ala-D-glu-meso-2,6-diaminopimeloyl-D-ala-D-ala [cytosol] → 2 H+ [cytosol] + 2 Undecaprenyl diphosphate [cytosol] + Two linked disacharide pentapeptide murein units (uncrosslinked, middle of chain) [periplasm]
   Genes: I6I80_RS00930 [WP_010738201_1]

3. Murein crosslinking transpeptidase 1B:(A2pm->A2pm) (periplasm)
   Two linked disacharide pentapeptide murein units (uncrosslinked, middle of chain) → D-Alanyl-D-alanine + Two disacharide linked murein units, pentapeptide corsslinked tripeptide (A2pm->A2pm) (middle of chain)  (periplasm)
   Genes: pbp4 [WP_010737633_1]